Peptidoglycan Biosynthesis|Photorespiration (oxidative C2 cycle)|Glutamine synthetases|Peptidoglycan Biosynthesis 2|Glutamine, Glutamate, Aspartate and Asparagine Biosynthesis|Ammonia assimilation in an organism or community that the file does not name
Subsystem of AAA278I18Balanced (celawson87/reverseEcology), a genome-scale metabolic model of an organism or community that the file does not name. It holds 3 reactions and 2 genes.

- ATP + Undecaprenyl-diphospho-N-acetylmuramoyl--N-acetylglucosamine-L-ala-D-glu-meso-2-6-diaminopimeloyl-D-ala-D-ala + NH3 → H+ + Phosphate + ADP + Undecaprenyl-diphospho-N-acetylmuramoyl-(N-acetylglucosamine)-L-alanyl-D-glutaminyl-meso-2,6-diaminopimeloyl-D-alanyl-D-alanine in the cytoplasm. Undecaprenyl-diphospho-N-acetylmuramoyl-(N-acetylglucosamine)- (EC 6.3.1.2), encoded by kb|g.236175.CDS.924 or kb|g.236175.CDS.373.
- ATP + NH3 + Undecaprenyl-diphospho-N-acetylmuramoyl-(N-acetylglucosamine)-L-alanyl-gamma-D-glutamyl-L-lysyl-D-alanyl-D-alanine → H+ + Phosphate + ADP + Undecaprenyl-diphospho-N-acetylmuramoyl-(N-acetylglucosamine)-L-alanyl-D-isoglutaminyl-L-lysyl-D-alanyl-D-alanine in the cytoplasm. Undecaprenyl-diphospho-N-acetylmuramoyl-(N-acetylglucosamine)- (EC 6.3.1.2), encoded by kb|g.236175.CDS.924 or kb|g.236175.CDS.373.
- ATP + NH3 + Undecaprenyl-diphospho-N-acetylmuramoyl-(N-acetylglucosamine)-L-alanyl-D-glutamyl-L-lysyl-D-alanyl-D-alanine → H+ + Phosphate + ADP + Undecaprenyl-diphospho-N-acetylmuramoyl-(N-acetylglucosamine)-L-alanyl-D-glutaminyl-L-lysyl-D-alanyl-D-alanine in the cytoplasm. Undecaprenyl-diphospho-N-acetylmuramoyl-(N-acetylglucosamine)- (EC 6.3.1.2), encoded by kb|g.236175.CDS.924 or kb|g.236175.CDS.373.

Genes: kb|g.236175.CDS.924, kb|g.236175.CDS.373